One subsystem of iHsaEC21 (MSBIDynamics/HMPV-Host-VBOF), a genome-scale metabolic model of an organism or community that the file does not name: 8 reactions and 13 genes.
The model file names no subsystems; reactions are grouped by the subsystem or pathway that their identifiers have in BiGG, VMH, KEGG or MetaCyc, so a group may be only a fragment of its pathway.

- an N-acetyl-beta-D-glucosaminyl-R + UDPgalactose <-> a type 2 histo-blood group antigen precursor disaccharide + H+ + UDP in the CCO-CYTOSOL. 2.4.1.38-RXN, encoded by B4GALT1 or B4GALT3 or B4GALT2.
- a type 2 histo-blood group antigen precursor disaccharide + UDP-N-acetyl-D-glucosamine <-> an N-acetyl-beta-D-glucosaminyl-(1,3)-beta-D-galactosyl-(1,4)-N-acetyl-beta-D-glucosaminyl-R + H+ + UDP in the CCO-CYTOSOL. 2.4.1.149-RXN, encoded by B3GNT2.
- an N-acetyl-beta-D-glucosaminyl-(1,3)-beta-D-galactosyl-(1,4)-N-acetyl-beta-D-glucosaminyl-R + UDPgalactose <-> an i antigen + H+ + UDP in the CCO-CYTOSOL. RXN-15276 (EC 2.4.1.38), encoded by B4GALT1.
- an i antigen + UDP-N-acetyl-D-glucosamine <-> a beta-D-Gal-(1->4)-beta-D-GlcNAc-(1->3)-[beta-D-GlcNAc-(1->6)]-beta-D-Gal-(1->4)-beta-D-GlcNAc-R + UDP + H+ in the CCO-CYTOSOL. 2.4.1.150-RXN, encoded by GCNT3 or GCNT2.
- a beta-D-Gal-(1->4)-beta-D-GlcNAc-(1->3)-[beta-D-GlcNAc-(1->6)]-beta-D-Gal-(1->4)-beta-D-GlcNAc-R + UDPgalactose <-> an I antigen + H+ + UDP in the CCO-CYTOSOL. RXN-15278 (EC 2.4.1.38), encoded by B4GALT1.
- a type 2 histo-blood group antigen precursor disaccharide + UDPgalactose <-> an alpha-D-galactosyl-(1,3)-beta-D-galactosyl-(1,4)-N-acetyl-D-glucosaminyl-R + H+ + UDP in the CCO-CYTOSOL. 2.4.1.151-RXN (EC 2.4.1.87), encoded by GTA or CDK11A.
- a type 2 histo-blood group antigen precursor disaccharide + CMP-N-acetyl-beta-neuraminate <-> an N-acetyl-alpha-neuraminyl-(2->3)-beta-D-galactosyl-(1->4)-N-acetyl-beta-D-glucosaminyl-R + CMP + H+ in the CCO-CYTOSOL. 2.4.99.6-RXN, encoded by ST3GAL4 or ST8SIA2 or ST3GAL3.
- a type 2 histo-blood group antigen precursor disaccharide + CMP-N-acetyl-beta-neuraminate <-> an N-acetyl-alpha-neuraminyl-(2->6)-beta-D-galactosyl-(1->4)-N-acetyl-beta-D-glucosaminyl-R + CMP + H+ in the CCO-CYTOSOL. RXN-15271 (EC 2.4.99.1), encoded by ST6GAL1 or ST6GAL2.

Genes: B4GALT1, B3GNT2, GTA, CDK11A, B4GALT3, B4GALT2, GCNT3, GCNT2, ST3GAL4, ST8SIA2, ST3GAL3, ST6GAL1, ST6GAL2

Subsystem: terminal O-glycans residues modification (via type 2 precursor disaccharide)